A KEGG organism pathway
Organism: Aliarcobacter butzleri 7h1h (Prokaryotes > Bacteria > Campylobacterota > Aliarcobacter)
Genes are placed on KEGG's reference pathway by orthology. The organism may not use every step.

Reactions
- 1-Acyl-sn-glycerol 3-phosphate => Phosphatidate. Phosphatidate + CoA <=> 1-Acyl-sn-glycerol 3-phosphate + Acyl-CoA (R02241, EC 2.3.1.51). Catalysed by 1-acyl-sn-glycerol-3-phosphate acyltransferase: plsC (A7H1H_2056).
- Acyl phosphate + sn-Glycerol 3-phosphate => 1-Acyl-sn-glycerol 3-phosphate. Acyl phosphate + sn-Glycerol 3-phosphate <=> 1-Acyl-sn-glycerol 3-phosphate + Orthophosphate (R12241, EC 2.3.1.275). Catalysed by acyl phosphate:glycerol-3-phosphate acyltransferase: plsY (A7H1H_1970).
- 1,2-Diacyl-sn-glycerol => Phosphatidate. ATP + 1,2-Diacyl-sn-glycerol <=> ADP + Phosphatidate (R02240, EC 2.7.1.107). Catalysed by diacylglycerol kinase (ATP): dgkA (A7H1H_1755).
- Glycerol <=> D-Glyceraldehyde. Glycerol + NADP+ <=> D-Glyceraldehyde + NADPH + H+ (R01041, EC 1.1.1.2). Catalysed by alcohol dehydrogenase (NADP+): A7H1H_0770.
- Acyl-[acyl-carrier protein] => Acyl phosphate. Acyl-[acyl-carrier protein] + Orthophosphate <=> Acyl phosphate + Acyl-carrier protein (R12240, EC 2.3.1.274). Catalysed by phosphate acyltransferase: plsX (A7H1H_0296).

Name of this pathway: Glycerolipid metabolism - Aliarcobacter butzleri 7h1h
KEGG pathway abl00561
Class: Metabolism > Lipid metabolism
